One subsystem of Lactobacillus_reuteri_MM4_1A_ (opencobra/cobratoolbox), a genome-scale metabolic model of Limosilactobacillus reuteri MM4-1A: 9 reactions and 10 genes.

1. Alanine Racemase, EC 5.1.1.1
   L-alanine <-> D-alanine  (cytosol)
   Genes: 548485.3.peg.1828

2. D-alanine--D-alanine ligase (EC 6.3.2.4)
   2 D-alanine + ATP -> ADP + D-Alanyl-D-alanine + H+ + phosphate  (cytosol)
   Genes: 548485.3.peg.652

3. Argininosuccinate Lyase, EC 4.3.2.1
   N(omega)-(L-Arginino)succinate <-> L-argininium(1+) + Fumarate  (cytosol)
   Genes: 548485.3.peg.1122

4. argininosuccinate synthase, reversible
   L-aspartate(1-) + ATP + L-citrulline <-> AMP + N(omega)-(L-Arginino)succinate + H+ + Diphosphate  (cytosol)
   Genes: 548485.3.peg.1121

5. Asparagine Synthase (Glutamine-Hydrolysing), EC 6.3.5.4
   L-aspartate(1-) + ATP + L-glutamine + H2O -> AMP + L-asparagine + L-glutamate(1-) + H+ + Diphosphate  (cytosol)
   Genes: 548485.3.peg.349

6. L-Asparagine Amidohydrolase / Cyanoamino Acid Metabolism / Nitrogen Metabolism Ec:3.5.1.1 Ec:3.5.1.38
   L-asparagine + H2O -> L-aspartate(1-) + Ammonium  (cytosol)
   Genes: 548485.3.peg.387

7. asparagine synthetase, EC 6.3.1.1, 6.3.5.4
   L-aspartate(1-) + ATP + Ammonium -> AMP + L-asparagine + H+ + Diphosphate  (cytosol)
   Genes: 548485.3.peg.400

8. L-aspartase, EC 4.3.1.1
   L-aspartate(1-) -> Fumarate + Ammonium  (cytosol)
   Genes: 548485.3.peg.1005

9. Aspartate Transaminase, EC 2.6.1.1
   2-Oxoglutarate + L-aspartate(1-) <-> L-glutamate(1-) + Oxaloacetate  (cytosol)
   Genes: 548485.3.peg.356 or 548485.3.peg.373

Subsystem: Alanine and aspartate metabolism